Polycyclic aromatic hydrocarbon degradation in Clostridioides difficile 630
Subsystem of iCdJ794_metdraw (csbl/Jenior_CdifficileGENRE_2021), a genome-scale metabolic model of Clostridioides difficile 630. It holds 3 reactions and 2 genes.
The model file names no subsystems; reactions are grouped by the subsystem or pathway that their identifiers have in BiGG, VMH, KEGG or MetaCyc, so a group may be only a fragment of its pathway.

1. rxn03921 (rxn03921_c), EC 1.2.1.-
   H2O + NAD + 1-Hydroxy-2-naphthaldehyde <=> NADH + 2 H+ + 1-Hydroxy-2-naphthoate  (cytosol)
   Genes: 272563.8.peg.3377

2. rxn07609 (rxn07609_c), EC 3.7.1.-
   H2O + 2-Hydroxy-6-oxo-6-(2-carboxyphenyl)-hexa-2,4-dienoate <=> H+ + Oxopent-4-enoate + Phthalate  (cytosol)
   Genes: 272563.8.peg.3588

3. 2-formylbenzoate:NAD+ oxidoreductase (rxn03915_c), EC 1.2.1.78
   H2O + NAD + o-Formylbenzoic acid <=> 2 H+ + Phthalate + NADH  (cytosol)
   Genes: 272563.8.peg.3377